1126011.4 (emmamglass/PATHGENN): Butanoate metabolism
Organism: Listeria monocytogenes 07PF0776
4 reactions and 6 genes.
The model file names no subsystems; reactions are grouped by the subsystem or pathway that their identifiers have in BiGG, VMH, KEGG or MetaCyc, so a group may be only a fragment of its pathway.
The model names genes by KEGG entries, such as lmf:LMOf2365_1387. These are probably homologs, not this organism's own genes.

1. Atp:Butanoate 1-Phosphotransferase (rxn01236_c), EC 2.7.2.7
   Butyrate + ATP <=> Butanoylphosphate + ADP  (cytosol)
   Genes: lmf:LMOf2365_1387

2. Butanoyl-Coa:Phosphate Butanoyltransferase (rxn00871_c), EC 2.3.1.19
   Butyryl-CoA + Phosphate <=> Butanoylphosphate + CoA  (cytosol)
   Genes: cni:Calni_0776 or lmf:LMOf2365_1386

3. butanal dehydrogenase (rxn34627_c), EC 1.2.1.10, 1.2.1.57, 1.2.1.87
   Butanal + NAD + CoA <=> NADH + H+ + Butyryl-CoA  (cytosol)
   Genes: lmc:Lm4b_01184 or lmf:LMOf2365_1656

4. (S)-2-Hydroxy-2-Methyl-3-Oxobutanoate Carboxy-Lyase (rxn15383_c), EC 4.1.1.5
   H+ + (2S)-2-hydroxy-2-methyl-3-oxobutanoate => (-)-acetoin + CO2  (cytosol)
   Genes: lmf:LMOf2365_2015

Genes: lmf:LMOf2365_1387, cni:Calni_0776, lmf:LMOf2365_1386, lmc:Lm4b_01184, lmf:LMOf2365_1656, lmf:LMOf2365_2015